Phenylalanine metabolism in Helicobacter pylori Shi417
Subsystem of Path2Models BMID000000142605, a genome-scale metabolic model of Helicobacter pylori Shi417. It holds 6 reactions and 3 genes.
The model assigns no subsystems; reactions are grouped by the KEGG pathway of their KEGG reaction, so a group may be only a fragment of its pathway. Arrows are two-way because the pipeline did not curate directions.

1. L-Phenylalanine:2-oxoglutarate aminotransferase (MNXR32168_i), EC 2.6.1.1, 2.6.1.24, 2.6.1.42, 2.6.1.5, 2.6.1.57, 2.6.1.58, 2.6.1.60, 2.6.1.7, 2.6.1.9
   2-oxoglutarate + L-phenylalanine <-> keto-phenylpyruvate + L-glutamate  (intracellular)
   Genes: HPSH417_03240
   KEGG R00694

2. D-phenylalanine:acceptor oxidoreductase (deaminating) (MNXR59246_i), EC 1.4.99.1
   H2O + D-phenylalanine zwitterion + an oxidized electron acceptor <-> NH4(+) + keto-phenylpyruvate + AH2  (intracellular)
   Genes: HPSH417_04595
   KEGG R01374

3. 2-phenylacetamide amidohydrolase (MNXR706_i), EC 3.5.1.4
   H(+) + H2O + 2-phenylacetamide <-> H(+) + NH4(+) + phenylacetate  (intracellular)
   Genes: HPSH417_01490
   KEGG R02540

4. L-phenylalanine:NAD+ oxidoreductase (deaminating) (MNXR7121_i), EC 1.4.1.20, 1.4.1.9
   H2O + NAD(+) + L-phenylalanine <-> H(+) + NADH(2-) + NH4(+) + keto-phenylpyruvate  (intracellular)
   Genes: HPSH417_03240
   KEGG R00688

5. L-Phenylalanine:oxygen oxidoreductase (deaminating) (MNXR10200_i), EC 1.4.3.2
   H2O + dioxygen + L-phenylalanine <-> NH4(+) + keto-phenylpyruvate + hydrogen peroxide  (intracellular)
   Genes: HPSH417_03240
   KEGG R00689

6. L-phenylalanine:pyruvate aminotransferase (MNXR8072_i), EC 2.6.1.58
   pyruvate + L-phenylalanine <-> keto-phenylpyruvate + L-alanine zwitterion  (intracellular)
   Genes: HPSH417_03240
   KEGG R00692

Genes: HPSH417_03240, HPSH417_04595, HPSH417_01490